One subsystem of model_carveme (Halo-GEM), a genome-scale metabolic model of an organism that the file does not name: 13 reactions and 23 genes.
The model file names no subsystems; reactions are grouped by the subsystem or pathway that their identifiers have in BiGG, VMH, KEGG or MetaCyc, so a group may be only a fragment of its pathway.

reaction | equation | compartment | EC | gene rule | PMID
Glycolaldehyde dehydrogenase | Glycolaldehyde + H2O + NAD+ → Glycolate + 2 H+ + NADH | cytosol | 1.2.1.21 | G_g1006 or G_g1377 | -
2-amino-4-hydroxy-6-hydroxymethyldihydropteridine diphosphokinase | ATP + 2 Amino 4 hydroxy 6 hydroxymethyl 7 8 dihydropteridine → AMP + H+ + 2 Amino 4 hydroxy 6 hydroxymethyl 7 8 dihydropteridine diphosphate C7H8N5O8P2 | cytosol | - | G_g0982 or G_g1722 or G_g2303 | -
Dihydropteroate synthase | 4-Aminobenzoate + 2 Amino 4 hydroxy 6 hydroxymethyl 7 8 dihydropteridine diphosphate C7H8N5O8P2 → Dihydropteroate + Diphosphate | cytosol | 2.5.1.15 | G_g2288 | -
Dihydrofolate reductase | 7,8-Dihydrofolate + NADP+ ⇌ NADPH + Folate | cytosol | - | G_g0597 | -
Folate reductase | NADPH + Folate → 7,8-Dihydrofolate + NADP+ | cytosol | 1.5.1.3 | G_g0597 | -
Aminomethyltransferase | 5-Formyltetrahydrofolate + H+ → H2O + 5,10-Methenyltetrahydrofolate | cytosol | 2.1.2.10 | G_g1951 or G_g2503 | -
Methenyltetrahydrofolate cyclohydrolase | H2O + 5,10-Methenyltetrahydrofolate ⇌ 10-Formyltetrahydrofolate + H+ | cytosol | 3.5.4.9 | G_g2507 or G_g3915 | -
Formyltetrahydrofolate deformylase | 10-Formyltetrahydrofolate + H2O → Formate + H+ + 5,6,7,8-Tetrahydrofolate | cytosol | 3.5.1.10 | G_g2364 or G_g2506 or G_g3677 | -
Glycine Cleavage System | Glycine + NAD+ + 5,6,7,8-Tetrahydrofolate → CO2 + 5,10-Methylenetetrahydrofolate + NADH + Ammonium | cytosol | 2.1.2.10 | G_g2503 or (G_g2494 and G_g2503) or (G_g3932 and G_g3933) or (G_g2503 and G_g3932 and G_g3933) or (G_g3033 and G_g3930 and G_g3933) or (G_g3033 and G_g3932 and G_g3933) | -
Methylenetetrahydrofolate dehydrogenase (NADP) | 5,10-Methylenetetrahydrofolate + NADP+ ⇌ 5,10-Methenyltetrahydrofolate + NADPH | cytosol | 1.5.1.5 | G_g2507 or G_g3915 | -
Tetrahydrofolate aminomethyltransferase | H2O + 5,10-Methenyltetrahydrofolate → 5-Formyltetrahydrofolate + H+ | cytosol | 2.1.2.10 | G_g0652 | -
Methylenetetrahydrofolate dehydrogenase  NAD | 5,10-Methylenetetrahydrofolate + NAD+ → 5,10-Methenyltetrahydrofolate + NADH | cytosol | 1.5.1.15 | G_g0091 | -
5 10 methylenetetrahydrofolatereductase  NADPH | 2 H+ + 5,10-Methylenetetrahydrofolate + NADPH → 5-Methyltetrahydrofolate + NADP+ | cytosol | 1.5.1.20 | G_g1988 or G_g2505 | -

Subsystem: Folate Metabolism